Oxidative phosphorylation - Listeria monocytogenes SLCC5850 (serotype 1/2a)
KEGG pathway lmoc00190
Organism: Listeria monocytogenes SLCC5850 (serotype 1/2a) (Prokaryotes > Bacteria > Bacilli > Listeria)
Derived from the reference map by orthology, which does not show that the pathway is active here.
Class: Metabolism > Energy metabolism

Genes:
LMOSLCC5850_2650: oxidoreductase, pyridine nucleotide-disulfide family [K03885; EC 1.6.5.9]
LMOSLCC5850_2394: pyridine nucleotide-disulphide oxidoreductase family protein [K03885; EC 1.6.5.9]
ctaB (LMOSLCC5850_2118): protoheme IX farnesyltransferase [K02257; EC 2.5.1.141]
ctaA (LMOSLCC5850_2119): cytochrome aa3 assembly protein [K02259; EC 1.17.99.9]
qoxD (LMOSLCC5850_0016): quinol oxidase AA3, subunit IV [K02829; EC 7.1.1.5]
qoxC (LMOSLCC5850_0015): quinol oxidase AA3, subunit III [K02828; EC 7.1.1.5]
qoxB (LMOSLCC5850_0014): quinol oxidase AA3, subunit I [K02827; EC 7.1.1.5]
qoxA (LMOSLCC5850_0013): quinol oxidase AA3, subunit II [K02826; EC 7.1.1.5]
cydA (LMOSLCC5850_2731): cytochrome d ubiquinol oxidase, subunit I [K00425; EC 7.1.1.7]
cydB (LMOSLCC5850_2730): cytochrome d ubiquinol oxidase, subunit II [K00426; EC 7.1.1.7]
LMOSLCC5850_0086: ATP synthase F1, alpha subunit [K02111; EC 7.1.2.2, 7.2.2.1]
atpA (LMOSLCC5850_2535): ATP synthase F1, alpha subunit [K02111; EC 7.1.2.2, 7.2.2.1]
LMOSLCC5850_0088: ATP synthase F1, beta subunit [K02112; EC 7.1.2.2, 7.2.2.1]
atpD (LMOSLCC5850_2533): ATP synthase F1, beta subunit [K02112; EC 7.1.2.2, 7.2.2.1]
LMOSLCC5850_0087: putative ATP synthase F1, gamma subunit [K02115]
atpG (LMOSLCC5850_2534): ATP synthase F1, gamma subunit [K02115]
LMOSLCC5850_0085: putative ATP synthase F1, delta subunit [K02113]
atpH (LMOSLCC5850_2536): ATP synthase F1, delta subunit [K02113]
atpC (LMOSLCC5850_2532): ATP synthase F1, epsilon subunit [K02114]
atpB (LMOSLCC5850_2539): ATP synthase F0, A subunit [K02108]
atpF (LMOSLCC5850_2537): ATP synthase F0, B subunit [K02109]
LMOSLCC5850_0084: ATP synthase F0, C subunit family protein [K02110]
atpE (LMOSLCC5850_2538): ATP synthase F0, C subunit [K02110]
LMOSLCC5850_0340: inorganic pyrophosphatase family protein [K01507; EC 3.6.1.1]
ppaC (LMOSLCC5850_1508): inorganic pyrophosphatase, manganese-dependent [K15986; EC 3.6.1.1]
hprP (LMOSLCC5850_2484): pyrophosphatase [K06019; EC 3.6.1.1]

Modules complete in this genome:
Cytochrome aa3-600 menaquinol oxidase (M00416)
F-type ATPase, prokaryotes and chloroplasts (M00157)
